Cardiolipin Biosynthesis CL(22:5(4Z,7Z,10Z,13Z,16Z)/18:1(9Z)/22:6(4Z,7Z,10Z,13Z,16Z,19Z)/22:5(4Z,7Z,10Z,13Z,16Z)) (SMP0072350, PW073366)

Organism: Mus musculus
Category: Metabolic

Description
Cardiolipin (CL) is an important component of the inner mitochondrial membrane where it constitutes about 20% of the total lipid composition. It is essential for the optimal function of numerous enzymes that are involved in mitochondrial energy metabolism (Wikipedia). Cardiolipin biosynthesis occurs mainly in the mitochondria, but there also exists an alternative synthesis route for CDP-diacylglycerol that takes place in the endoplasmic reticulum. This second route may supplement this pathway. All membrane-localized enzymes are coloured dark green in the image. First, dihydroxyacetone phosphate (or glycerone phosphate) from glycolysis is used by the cytosolic enzyme glycerol-3-phosphate dehydrogenase [NAD(+)] to synthesize sn-glycerol 3-phosphate. Second, the mitochondrial outer membrane enzyme glycerol-3-phosphate acyltransferase esterifies an acyl-group to the sn-1 position of sn-glycerol 3-phosphate to form 1-acyl-sn-glycerol 3-phosphate (lysophosphatidic acid or LPA). Third, the enzyme 1-acyl-sn-glycerol-3-phosphate acyltransferase converts LPA into phosphatidic acid (PA or 1,2-diacyl-sn-glycerol 3-phosphate) by esterifying an acyl-group to the sn-2 position of the glycerol backbone. PA is then transferred to the inner mitochondrial membrane to continue cardiolipin synthesis. Fourth, magnesium-dependent phosphatidate cytidylyltransferase catalyzes the conversion of PA into CDP-diacylglycerol. Fifth, CDP-diacylglycerol--glycerol-3-phosphate 3-phosphatidyltransferase synthesizes phosphatidylglycerophosphate (PGP). Sixth, phosphatidylglycerophosphatase and protein-tyrosine phosphatase dephosphorylates PGP to form phosphatidylglycerol (PG). Last, cardiolipin synthase catalyzes the synthesis of cardiolipin by transferring a phosphatidyl group from a second CDP-diacylglycerol to PG. It requires a divalent metal cation cofactor.

Proteins
Glycerol-3-phosphate acyltransferase 1, mitochondrial (Gpam, Q61586); Phosphatidylglycerophosphatase and protein-tyrosine phosphatase 1 (Ptpmt1, Q66GT5); CDP-diacylglycerol--glycerol-3-phosphate 3-phosphatidyltransferase, mitochondrial (Pgs1, Q8BHF7); Phosphatidate cytidylyltransferase 2 (Cds2, Q99L43); 1-acyl-sn-glycerol-3-phosphate acyltransferase epsilon (Agpat5, Q9D1E8); Cardiolipin synthase (CMP-forming) (Crls1, Q80ZM8); Glycerol-3-phosphate dehydrogenase [NAD(+)], cytoplasmic (Gpd1, P13707)

Metabolites
CDP-DG(22:5(4Z,7Z,10Z,13Z,16Z)/18:1(9Z)); CDP-DG(22:6(4Z,7Z,10Z,13Z,16Z,19Z)/22:5(4Z,7Z,10Z,13Z,16Z)); CL(22:5(4Z,7Z,10Z,13Z,16Z)/18:1(9Z)/22:6(4Z,7Z,10Z,13Z,16Z,19Z)/22:5(4Z,7Z,10Z,13Z,16Z)); Coenzyme A; Cytidine monophosphate; Cytidine triphosphate; Dihydroxyacetone phosphate; Glycerol 3-phosphate; Hydrogen Ion; LPA(22:5(4Z,7Z,10Z,13Z,16Z)/0:0); NAD; NADH; Oleoyl-CoA; Osbondoyl-CoA; PA(22:5(4Z,7Z,10Z,13Z,16Z)/18:1(9Z)); PG(22:5(4Z,7Z,10Z,13Z,16Z)/18:1(9Z)); PGP(22:5(4Z,7Z,10Z,13Z,16Z)/18:1(9Z)); Phosphate; Pyrophosphate; Water

Steps
1. NADH + Dihydroxyacetone phosphate + Hydrogen Ion => NAD + Glycerol 3-phosphate; catalyst: Glycerol-3-phosphate dehydrogenase [NAD(+)], cytoplasmic (Gpd1)
2. Osbondoyl-CoA + Glycerol 3-phosphate => Coenzyme A + LPA(22:5(4Z,7Z,10Z,13Z,16Z)/0:0); catalyst: Glycerol-3-phosphate acyltransferase 1, mitochondrial (Gpam)
3. Oleoyl-CoA + LPA(22:5(4Z,7Z,10Z,13Z,16Z)/0:0) => Coenzyme A + PA(22:5(4Z,7Z,10Z,13Z,16Z)/18:1(9Z)); catalyst: 1-acyl-sn-glycerol-3-phosphate acyltransferase epsilon (Agpat5)
4. Transport: PA(22:5(4Z,7Z,10Z,13Z,16Z)/18:1(9Z)) [Mitochondrial Outer Membrane] => PA(22:5(4Z,7Z,10Z,13Z,16Z)/18:1(9Z)) [Mitochondrial Inner Membrane]
5. PA(22:5(4Z,7Z,10Z,13Z,16Z)/18:1(9Z)) + Cytidine triphosphate => CDP-DG(22:5(4Z,7Z,10Z,13Z,16Z)/18:1(9Z)) + Pyrophosphate; catalyst: Phosphatidate cytidylyltransferase 2 (Cds2); EC 2.7.7.41
6. CDP-DG(22:5(4Z,7Z,10Z,13Z,16Z)/18:1(9Z)) + Glycerol 3-phosphate => Cytidine monophosphate + PGP(22:5(4Z,7Z,10Z,13Z,16Z)/18:1(9Z)); catalyst: CDP-diacylglycerol--glycerol-3-phosphate 3-phosphatidyltransferase, mitochondrial (Pgs1); EC 2.7.8.5
7. Water + PGP(22:5(4Z,7Z,10Z,13Z,16Z)/18:1(9Z)) => PG(22:5(4Z,7Z,10Z,13Z,16Z)/18:1(9Z)) + Phosphate; catalyst: Phosphatidylglycerophosphatase and protein-tyrosine phosphatase 1 (Ptpmt1)
8. CDP-DG(22:6(4Z,7Z,10Z,13Z,16Z,19Z)/22:5(4Z,7Z,10Z,13Z,16Z)) + PG(22:5(4Z,7Z,10Z,13Z,16Z)/18:1(9Z)) => Cytidine monophosphate + CL(22:5(4Z,7Z,10Z,13Z,16Z)/18:1(9Z)/22:6(4Z,7Z,10Z,13Z,16Z,19Z)/22:5(4Z,7Z,10Z,13Z,16Z)); catalyst: Cardiolipin synthase (CMP-forming) (Crls1)

Linked pathways
Glycolysis via Dihydroxyacetone phosphate